mannitol degradation II in an organism or community that the file does not name
Subsystem of C_acetobutylicum (DriesClose/Validation-PaRMMoSaHN), a genome-scale metabolic model of an organism or community that the file does not name. It holds 5 reactions and 2 genes.

- D-mannose-6-phosphate <=> D-fructose-6-phosphate in the cytosol. D-mannose-6-phosphate aldose-ketose-isomerase (EC 5.3.1.8), encoded by BCPNCO_14920. KEGG R00772; MetaNetX MNXR106679.
- NAD + D-Mannitol <=> H+ + NADH + D-Mannose in the cytosol. mannitol:NAD+ 1-oxidoreductase (EC 1.1.1.255), encoded by BCPNCO_00920. KEGG R07135; MetaNetX MNXR101676.
- D-mannose-6-phosphate <=> 6-O-phosphonato-beta-D-fructofuranose in the cytosol. D-mannose-6-phosphate aldose-ketose-isomerase (EC 5.3.1.8), encoded by BCPNCO_14920.
- NAD + D-Mannitol <=> H+ + NADH + ALPHA-D-MANNOSE in the cytosol. mannitol:NAD+ 1-oxidoreductase (EC 1.1.1.255), encoded by BCPNCO_00920.
- NAD + D-Mannitol <=> H+ + NADH + beta-D-Mannose in the cytosol. mannitol:NAD+ 1-oxidoreductase (EC 1.1.1.255), encoded by BCPNCO_00920.